output_pathwaytools_ec042 (PaulineGHG/aucomana): fatty acid beta-oxidation VI (peroxisome)
Organism: an organism or community that the file does not name
4 reactions and 6 genes.

1. 2,3,4-saturated fatty acyl-CoA synthetase (ACYLCOASYN-RXN)
   a 2,3,4-saturated fatty acid + coenzyme A + ATP -> a 2,3,4-saturated fatty acyl CoA + diphosphate + AMP  (cytosol)
   Genes: (EC042_1970) or (EC042_2790)

2. fatty oxidation complex subunit alpha [includes: enoyl-CoA hydratase; delta(3)-cis-delta(2)-trans-enoyl-CoA isomerase; 3-hydroxyacyl-CoA dehydrogenase; 3 hydroxybutyryl-CoA epimerase] (ENOYL-COA-HYDRAT-RXN)
   a (2E)-2-enoyl-CoA + H2O -> a 2,3,4-saturated (3S)-3-hydroxyacyl-CoA  (cytosol)
   Genes: (EC042_2581) or (EC042_4224)

3. fatty oxidation complex subunit alpha [includes: enoyl-CoA hydratase; delta(3)-cis-delta(2)-trans-enoyl-CoA isomerase; 3-hydroxyacyl-CoA dehydrogenase; 3 hydroxybutyryl-CoA epimerase] (OHACYL-COA-DEHYDROG-RXN)
   a 2,3,4-saturated (3S)-3-hydroxyacyl-CoA + NAD+ -> NADH + a 2,3,4-saturated 3-oxoacyl-CoA + H+  (cytosol)
   Genes: (EC042_2581) or (EC042_4224)

4. 3-ketoacyl-CoA thiolase (fatty oxidation complex beta subunit) (KETOACYLCOATHIOL-RXN)
   coenzyme A + a 2,3,4-saturated 3-oxoacyl-CoA -> a 2,3,4-saturated fatty acyl CoA + acetyl-CoA  (cytosol)
   Genes: (EC042_4223) or (EC042_2582)

Genes: EC042_1970, EC042_2790, EC042_2581, EC042_4224, EC042_4223, EC042_2582